One subsystem of Lactobacillus sp. HMSC056D05 (Tjmoutinho/Lactobacillus), a genome-scale metabolic model of Lactobacillus sp. HMSC056D05: 12 reactions and 13 genes.
The model file names no subsystems; reactions are grouped by the subsystem or pathway that their identifiers have in BiGG, VMH, KEGG or MetaCyc, so a group may be only a fragment of its pathway.

1. Succinate-semialdehyde:NADP+ oxidoreductase, EC 1.2.1.16, 1.2.1.79
   H2O + NADP + 4-Oxobutanoate -> NADPH + Succinate + 2 H+  (cytosol)
   Genes: 1739473_._3_._peg_._1136

2. N-Acetyl-L-aspartate amidohydrolase, EC 3.5.1.15
   H2O + N-Acetyl-L-aspartate <-> Acetate + L-Aspartate  (cytosol)
   Genes: 1739473_._3_._peg_._276

3. L-Aspartate:2-oxoglutarate aminotransferase, EC 2.6.1.1
   2-Oxoglutarate + L-Aspartate <-> L-Glutamate + Oxaloacetate  (cytosol)
   Genes: 1739473_._3_._peg_._1179 or 1739473_._3_._peg_._743

4. L-Glutamate:ammonia ligase (ADP-forming), EC 6.3.1.2
   ATP + NH3 + L-Glutamate -> ADP + Phosphate + L-Glutamine + H+  (cytosol)
   Genes: 1739473_._3_._peg_._2186

5. L-Glutamate:NADP+ oxidoreductase (transaminating), EC 1.4.1.13
   NADP + 2 L-Glutamate <-> NADPH + 2-Oxoglutarate + L-Glutamine + H+  (cytosol)
   Genes: 1739473_._3_._peg_._682 and 1739473_._3_._peg_._683

6. L-Glutamate:NADP+ oxidoreductase (deaminating), EC 1.4.1.3, 1.4.1.4
   H2O + NADP + L-Glutamate <-> NADPH + NH3 + 2-Oxoglutarate + H+  (cytosol)
   Genes: 1739473_._3_._peg_._1269

7. L-Citrulline:L-aspartate ligase (AMP-forming), EC 6.3.4.5
   ATP + L-Aspartate + Citrulline <-> PPi + AMP + 2 H+ + L-Argininosuccinate  (cytosol)
   Genes: 1739473_._3_._peg_._2584

8. 2-(Nomega-L-arginino)succinate arginine-lyase (fumarate-forming), EC 4.3.2.1
   L-Argininosuccinate <-> L-Arginine + Fumarate  (cytosol)
   Genes: 1739473_._3_._peg_._2585

9. L-Aspartate ammonia-lyase, EC 3.5.1.38, 4.3.1.1
   L-Aspartate <-> NH3 + Fumarate  (cytosol)
   Genes: 1739473_._3_._peg_._2637

10. Succinate-semialdehyde:NAD+ oxidoreductase, EC 1.2.1.16, 1.2.1.24
   H2O + NAD + 4-Oxobutanoate -> NADH + Succinate + 2 H+  (cytosol)
   Genes: 1739473_._3_._peg_._1136

11. Carbon-dioxide:ammonia ligase (ADP-forming,carbamate-phosphorylating), EC 6.3.4.16, 6.3.4.16-
   H2O + 2 ATP + CO2 + NH3 <-> 2 ADP + Phosphate + 3 H+ + Carbamoylphosphate  (cytosol)
   Genes: 1739473_._3_._peg_._2428

12. L-Asparagine amidohydrolase, EC 3.5.1.1, 3.5.1.38
   H2O + L-Asparagine -> NH3 + L-Aspartate  (cytosol)
   Genes: 1739473_._3_._peg_._3153

Genes: 1739473_._3_._peg_._1136, 1739473_._3_._peg_._2585, 1739473_._3_._peg_._276, 1739473_._3_._peg_._2186, 1739473_._3_._peg_._2428, 1739473_._3_._peg_._1269, 1739473_._3_._peg_._1179, 1739473_._3_._peg_._743, 1739473_._3_._peg_._2584, 1739473_._3_._peg_._682, 1739473_._3_._peg_._683, 1739473_._3_._peg_._3153, 1739473_._3_._peg_._2637

Subsystem: Alanine, aspartate and glutamate metabolism